Amino sugar and nucleotide sugar metabolism in an organism or community that the file does not name
Subsystem of bin35.fa_assembly.RAST.mdl (vicru93/Community-scale-metabolic-modelling-in-AD), a genome-scale metabolic model of an organism or community that the file does not name. It holds 5 reactions and 2 genes.
The model file names no subsystems; reactions are grouped by the subsystem or pathway that their identifiers have in BiGG, VMH, KEGG or MetaCyc, so a group may be only a fragment of its pathway.

- Acetate + D-Glucosamine phosphate => H2O + N-Acetyl-D-glucosamine 6-phosphate in the cytosol. N-Acetyl-D-glucosamine-6-phosphate amidohydrolase (EC 3.5.1.25), no gene assigned.
- N-Acetyl-D-glucosamine 6-phosphate => N-Acetyl-D-glucosamine1-phosphate in the cytosol. N-Acetyl-D-glucosamine 1-phosphate 1,6-phosphomutase (EC 5.4.2.3), no gene assigned.
- UTP + N-Acetyl-D-glucosamine1-phosphate => PPi + UDP-N-acetylglucosamine in the cytosol. UTP:N-acetyl-alpha-D-glucosamine-1-phosphate uridylyltransferase (EC 2.7.7.23), no gene assigned.
- UDP-N-acetylglucosamine + Phosphoenolpyruvate => Phosphate + UDP-N-acetylglucosamine enolpyruvate in the cytosol. Phosphoenolpyruvate:UDP-N-acetyl-D-glucosamine 1-carboxyvinyl-transferase (EC 2.5.1.7), encoded by bin35.fa_assembly.RAST.CDS.1962_mRNA and bin35.fa_assembly.RAST.CDS.1962.
- NADPH + H+ + UDP-N-acetylglucosamine enolpyruvate => NADP + UDP-MurNAc in the cytosol. UDP-N-acetylmuramate:NADP+ oxidoreductase (EC 1.1.1.158, 1.3.1.98), no gene assigned.